De Novo Triacylglycerol Biosynthesis TG(22:1(13Z)/18:1(11Z)/22:4(7Z,10Z,13Z,16Z)) (PW138561)

Organism: Mus musculus
Category: Metabolic
Propagated by homology from PW024406

Summary
A triglyceride (TG, triacylglycerol, TAG, or triacylglyceride) is an ester derived from glycerol and three fatty acids. Triglycerides are the main constituents of body fat in humans and other animals, as well as vegetable fat. They are also present in the blood to enable the bidirectional transference of adipose fat and blood glucose from the liver, and are a major component of human skin oils. (Wikipedia) De novo biosynthesis of triglycerides is also known as the phosphatidic acid pathway, and it is mainly associated with the liver and adipose tissue. All membrane-localized enzymes are coloured dark green in the image. First, dihydroxyacetone phosphate (or glycerone phosphate) from glycolysis is used by the cytosolic enzyme glycerol-3-phosphate dehydrogenase [NAD(+)] to synthesize sn-glycerol 3-phosphate. Second, the mitochondrial outer membrane enzyme glycerol-3-phosphate acyltransferase esterifies an acyl-group to the sn-1 position of sn-glycerol 3-phosphate to form 1-acyl-sn-glycerol 3-phosphate (lysophosphatidic acid or LPA). The next three steps are localized to the endoplasmic reticulum membrane. The enzyme 1-acyl-sn-glycerol-3-phosphate acyltransferase converts LPA into phosphatidic acid (1,2-diacyl-sn-glycerol 3-phosphate) by esterifying an acyl-group to the sn-2 position of the glycerol backbone. Next, magnesium-dependent phosphatidate phosphatase catalyzes the conversion of phosphatidic acid into diacylglycerol. Last, the enzyme diacylglycerol O-acyltransferase synthesizes triacylglycerol from diacylglycerol and a fatty acyl-CoA.

Reactions among these elements
1. Dihydroxyacetone phosphate + NADH => Glycerol 3-phosphate + NAD; catalyst: Glycerol-3-phosphate dehydrogenase [NAD(+)], cytoplasmic (Gpd1)
2. Erucoyl-CoA + Glycerol 3-phosphate => Coenzyme A + LysoPA(22:1(13Z)/0:0); catalyst: Glycerol-3-phosphate acyltransferase (Gpam)
3. LysoPA(22:1(13Z)/0:0) + cis-Vaccenoyl-CoA => Coenzyme A + PA(22:1(13Z)/18:1(11Z)); catalyst: 1-Acyl-sn-glycerol-3-phosphate acyltransferase
4. PA(22:1(13Z)/18:1(11Z)) + Water => DG(22:1(13Z)/18:1(11Z)/0:0) + Phosphate; catalyst: Phosphatidate phosphatase
5. DG(22:1(13Z)/18:1(11Z)/0:0) + Adrenoyl-CoA => TG(22:1(13Z)/18:1(11Z)/22:4(7Z,10Z,13Z,16Z)) + Coenzyme A; catalyst: Diacylglycerol O-acyltransferase

Proteins
Glycerol-3-phosphate dehydrogenase [NAD(+)], cytoplasmic (Gpd1, P13707); Glycerol-3-phosphate dehydrogenase [NAD(+)], cytoplasmic (Gpd1, Q5DTS5); Glycerol-3-phosphate acyltransferase; 1-acyl-sn-glycerol-3-phosphate acyltransferase

Genes in the diagram
Gpam, Agpat1, Lpin1, Dgat1

Metabolites
Adrenoyl-CoA; cis-Vaccenoyl-CoA; Coenzyme A; DG(22:1(13Z)/18:1(11Z)/0:0); Dihydroxyacetone phosphate; Erucoyl-CoA; Glycerol 3-phosphate; Hydrogen Ion; LysoPA(22:1(13Z)/0:0); NAD; NADH; PA(22:1(13Z)/18:1(11Z)); Phosphate; TG(22:1(13Z)/18:1(11Z)/22:4(7Z,10Z,13Z,16Z)); Water